One subsystem of L_lactis_NZ9000 (DriesClose/Validation-PaRMMoSaHN), a genome-scale metabolic model of an organism or community that the file does not name: 19 reactions and 1 gene.

- CoA + 3-Oxoadipyl-CoA → Acetyl-CoA + Succinyl-CoA in the cytosol. Succinyl-CoA:acetyl-CoA C-acyltransferase (EC 2.3.1.9, 2.3.1.16), encoded by KDHFCO_04870.
- Acetyl-CoA + Propionyl-CoA ⇌ CoA + 2-Methylacetoacetyl-CoA in the cytosol. acetyl-CoA:propanoyl-CoA 2-C-acetyltransferase (EC 2.3.1.9, 2.3.1.16), encoded by KDHFCO_04870.
- Acetyl-CoA + Butyryl-CoA ⇌ CoA + 3-Oxohexanoyl-CoA in the cytosol. butanoyl-CoA:acetyl-CoA C-butanoyltransferase (EC 2.3.1.9, 2.3.1.16), encoded by KDHFCO_04870.
- Acetyl-CoA + Octanoyl-CoA ⇌ CoA + 3-Oxodecanoyl-CoA in the cytosol. Octanoyl-CoA:acetyl-CoA C-acyltransferase (EC 2.3.1.9, 2.3.1.16), encoded by KDHFCO_04870.
- Acetyl-CoA + Myristoyl-CoA ⇌ CoA + 3-Oxopalmitoyl-CoA in the cytosol. myristoyl-CoA:acetylCoA C-myristoyltransferase (EC 2.3.1.9, 2.3.1.16), encoded by KDHFCO_04870.
- Acetyl-CoA + Decanoyl-CoA ⇌ CoA + 3-Oxododecanoyl-CoA in the cytosol. Decanoyl-CoA:acetyl-CoA C-acyltransferase (EC 2.3.1.9, 2.3.1.16), encoded by KDHFCO_04870.
- Acetyl-CoA + Hexanoyl-CoA ⇌ CoA + 3-Oxooctanoyl-CoA in the cytosol. Hexanoyl-CoA:acetyl-CoA C-acyltransferase (EC 2.3.1.9, 2.3.1.16), encoded by KDHFCO_04870.
- CoA + Benzoyl acetyl-CoA ⇌ H+ + Acetyl-CoA + Benzoyl-CoA in the cytosol. rxn03796 (EC 2.3.1.9, 2.3.1.16), encoded by KDHFCO_04870.
- Acetyl-CoA + Acyl-CoA ⇌ CoA + 3-Oxoacyl-CoA in the cytosol. Acyl-CoA:acetyl-CoA C-acyltransferase (EC 2.3.1.9, 2.3.1.16), encoded by KDHFCO_04870.
- Acetyl-CoA + Lauroyl-CoA ⇌ CoA + 3-Oxotetradecanoyl-CoA in the cytosol. Lauroyl-CoA:acetyl-CoA C-acyltransferase (EC 2.3.1.9, 2.3.1.16), encoded by KDHFCO_04870.
- Acetyl-CoA + OPC6-CoA ⇌ CoA + 3-Oxo-OPC8-CoA in the cytosol. rxn07681 (EC 2.3.1.9, 2.3.1.16), encoded by KDHFCO_04870.
- Acetyl-CoA + OPC4-CoA ⇌ CoA + 3-Oxo-OPC6-CoA in the cytosol. rxn07685 (EC 2.3.1.9, 2.3.1.16), encoded by KDHFCO_04870.
- Acetyl-CoA + (+)-7-Isojasmonic acid CoA ⇌ CoA + 3-Oxo-OPC4-CoA in the cytosol. rxn07689 (EC 2.3.1.9, 2.3.1.16), encoded by KDHFCO_04870.
- Acetyl-CoA + (4Z,7Z,10Z,13Z,16Z,19Z)-Docosahexaenoyl-CoA ⇌ CoA + (6Z,9Z,12Z,15Z,18Z,21Z)-3-Oxotetracosahexa-6,9,12,15,18,21-enoyl-CoA in the cytosol. rxn07727 (EC 2.3.1.9, 2.3.1.16), encoded by KDHFCO_04870.
- Acetyl-CoA + (4Z,7Z,10Z,13Z,16Z)-Docosapentaenoyl-CoA ⇌ CoA + (6Z,9Z,12Z,15Z,18Z)-3-Oxotetracosapenta-6,9,12,15,18-enoyl-CoA in the cytosol. rxn07743 (EC 2.3.1.9, 2.3.1.16), encoded by KDHFCO_04870.
- CoA + 7-Methyl-3-oxo-6-octenoyl-CoA ⇌ Acetyl-CoA + 5-Methylhex-4-enoyl-CoA in the cytosol. 7-methyl-3-oxo-6-octenoyl-CoA:acetyl-CoA C-acyltransferase (EC 2.3.1.9, 2.3.1.16), encoded by KDHFCO_04870.
- CoA + 5-Methyl-3-oxo-4-hexenoyl-CoA ⇌ H+ + Acetyl-CoA + Dimethylacryloyl-CoA in the cytosol. 3-methylcrotonyl-CoA:acetyl-CoA C-acyltransferase (EC 2.3.1.9, 2.3.1.16), encoded by KDHFCO_04870.
- CoA + 3alpha,7alpha-Dihydroxy-5beta-24-oxocholestanoyl-CoA → Propionyl-CoA + Chenodeoxyglycocholoyl-CoA in the cytosol. acetyl-CoA C-acyltransferase, putative / 3-ketoacyl-CoA thiolase, putative (EC 2.3.1.9, 2.3.1.16), encoded by KDHFCO_04870.
- CoA + 3-Oxostearoyl-CoA → H+ + Acetyl-CoA + Palmitoyl-CoA in the cytosol. 3-ketoacyl-CoA thiolase (EC 2.3.1.9, 2.3.1.16), encoded by KDHFCO_04870.

Subsystem: 10-cis-heptadecenoyl-CoA degradation (yeast)